One subsystem of AGORA2 Salmonella enterica subsp enterica serovar Agona str 61 O 08, a genome-scale metabolic model of Salmonella enterica subsp enterica serovar Agona str 61 O 08, version 2.01: 24 reactions and 27 genes.

- Maltose + maltotriose -> D-glucose + Maltotetraose in the cytosol. Amylomaltase (maltotriose) (EC 2.4.1.25), encoded by SA61_RS14775.
- H2O + alpha-Methyl-D-glucoside <-> D-glucose + methanol in the cytosol. beta-glucosidase (methyl-alpha-D-glucoside) (EC 3.2.1.21), encoded by SA61_RS22780 or WP_000871527.1.
- H2O + beta-Methylglucoside <-> D-glucose + methanol in the cytosol. beta-glucosidase (EC 3.2.1.21), encoded by SA61_RS22780 or WP_000871527.1.
- 2 Sucrose <-> 1F-beta-D-Fructosylsucrose + D-glucose in the cytosol. Sucrose:sucrose 1F-beta-D-fructosyltransferase, encoded by WP_000191407.1 or SA61_RS19920.
- Maltose + Maltotetraose -> D-glucose + maltopentaose in the cytosol. Amylomaltase (maltotetraose) (EC 2.4.1.25), encoded by SA61_RS14775.
- Maltose + maltopentaose -> D-glucose + Maltohexaose in the cytosol. Amylomaltase (maltopentaose) (EC 2.4.1.25), encoded by SA61_RS14775.
- Maltose + Maltohexaose -> D-glucose + maltoheptaose in the cytosol. Amylomaltase (maltohexaose) (EC 2.4.1.25), encoded by SA61_RS14775.
- maltoheptaose + phosphate <-> D-Glucose 1-phosphate + Maltohexaose in the cytosol. Maltodextrin phosphorylase (maltoheptaose) (EC 2.4.1.1), encoded by SA61_RS14780 or WP_010835932.1.
- 3-Phospho-D-glyceroyl phosphate + D-Glucose 1-phosphate <-> 3-Phospho-D-glycerate + Alpha-D-Glucose 1,6-bisphosphate in the cytosol. 3 phospho D glyceroyl phosphate alpha D glucose 1 phosphate 6 phosphotransferase, encoded by SA61_RS23940.
- CTP + D-Glucose 1-phosphate + H+ <-> CDPglucose + Diphosphate in the cytosol. Glucose-1-phosphate cytidylyltransferase (EC 2.7.7.33), encoded by WP_000648785.1 or SA61_RS21945.
- maltopentaose + phosphate <-> D-Glucose 1-phosphate + Maltotetraose in the cytosol. Maltodextrin phosphorylase (maltopentaose) (EC 2.4.1.1), encoded by SA61_RS14780 or WP_010835932.1.
- Maltohexaose + phosphate <-> D-Glucose 1-phosphate + maltopentaose in the cytosol. Maltodextrin phosphorylase (maltohexaose) (EC 2.4.1.1), encoded by SA61_RS14780 or WP_010835932.1.
- cellobiose + H2O -> 2 D-glucose in the cytosol. 1,4-beta-D-Glucan glucohydrolase (EC 3.2.1.21), encoded by SA61_RS22780 or WP_000871527.1.
- ATP + cellobiose -> 6-Phospho-beta-D-glucosyl-(1,4)-D-glucose + ADP + H+ in the cytosol. beta-glucoside kinase, cellobiose kinase, encoded by WP_001257320.1 or SA61_RS21145.
- ADP alpha-D-glucoside(2-) -> ADP + Glycogen + H+ in the cytosol. glycogen synthase (ADPGlc) (EC 2.4.1.21), encoded by SA61_RS14875.
- Glycogen + phosphate -> D-Glucose 1-phosphate in the cytosol. glycogen phosphorylase, encoded by (WP_010835932.1 or SA61_RS14780) or (SA61_RS14870 or WP_000993424.1).
- H2O + Maltose -> 2 D-glucose in the cytosol. Alpha-Glucosidase (EC 3.2.1.20), encoded by WP_000107277.1 or SA61_RS18805.
- H2O + Maltose 6-phosphate -> D-Glucose 6-phosphate + D-glucose in the cytosol. maltose-6-phosphate hydrolase (EC 3.2.1.122), no gene assigned.
- D-Glucose 6-phosphate + UDPglucose -> H+ + alpha,alpha-Trehalose 6-phosphate + UDP in the cytosol. alpha,alpha-trehalose-phosphate synthase (UDP-forming) (EC 2.4.1.15), encoded by SA61_RS12645.
- H2O + alpha,alpha-Trehalose 6-phosphate -> D-Glucose 6-phosphate + D-glucose in the cytosol. trehalose-6-phosphate hydrolase (EC 3.2.1.93), encoded by SA61_RS27195.
- H2O + alpha,alpha-Trehalose 6-phosphate -> phosphate + Trehalose in the cytosol. trehalose-phosphatase (EC 3.1.3.12), encoded by SA61_RS12650.
- H2O + Trehalose -> 2 D-glucose in the cytosol. Alpha, Alpha-Trehalase (EC 3.2.1.28), encoded by (WP_000934254.1 or SA61_RS12055 or WP_000612835.1) or SA61_RS15190.
- Acetyl-CoA + Maltose <-> Acetyl-maltose + CoA in the cytosol. maltose O-acetyltransferase (EC 2.3.1.79), encoded by SA61_RS19135 or WP_001278793.1.
- H2O + UDPglucose -> D-Glucose 1-phosphate + 2 H+ + UMP in the cytosol. UDPglucose Pyrophosphohydrolase (EC 3.6.1.45, 3.6.1.8, 3.6.1.9), encoded by SA61_RS19600.

Genes: SA61_RS14775, SA61_RS22780, WP_000871527.1, WP_001257320.1, SA61_RS21145, SA61_RS23940, WP_000648785.1, SA61_RS21945, WP_010835932.1, SA61_RS14780, SA61_RS14870, WP_000993424.1, SA61_RS14875, WP_000107277.1, SA61_RS18805, SA61_RS19135, WP_001278793.1, WP_000191407.1, SA61_RS19920, SA61_RS27195, SA61_RS12650, SA61_RS12645, WP_000934254.1, SA61_RS12055, WP_000612835.1, SA61_RS15190, SA61_RS19600

Subsystem: Starch and sucrose metabolism